anteiso-branched-chain fatty acid biosynthesis in Stanieria cyanosphaera
Subsystem of Stanieria-Cyanosphaera (paromita98/RECONSTRUCTION-OF-GENOME-SCALE-METABOLIC-MODEL), a genome-scale metabolic model of Stanieria cyanosphaera. It holds 71 reactions and 12 genes.

- 2-Oxoglutarate + L-Leucine <=> L-Glutamate + 4MOP in the cytosol. L-Leucine:2-oxoglutarate aminotransferase (EC 2.6.1.42), encoded by NC_019748_1_2667299_2668189. KEGG R01090; MetaNetX MNXR96229.
- 2-Oxoglutarate + L-Valine <=> L-Glutamate + 3-Methyl-2-oxobutanoate in the cytosol. L-Valine:2-oxoglutarate aminotransferase (EC 2.6.1.42), encoded by NC_019748_1_2667299_2668189. KEGG R01214; MetaNetX MNXR96230.
- 2-Oxoglutarate + L-Isoleucine <=> L-Glutamate + 3MOP in the cytosol. L-Isoleucine:2-oxoglutarate aminotransferase (EC 2.6.1.42), encoded by NC_019748_1_2667299_2668189. KEGG R02199; MetaNetX MNXR96228.
- NAD + CoA + 3MOP => CO2 + NADH + 2-Methylbutyryl-CoA in the cytosol. (S)-3-methyl-2-oxopentanoate:NAD+ 2-oxidoreductase (CoA-methylbutanoylating) (EC 1.2.1.25), encoded by NC_019748_1_957376_958320. MetaNetX MNXR102174.
- NAD + CoA + 3-Methyl-2-oxobutanoate => CO2 + NADH + Isobutyryl-CoA in the cytosol. 3-methyl-2-oxobutanoate:NAD+ oxidoreductase (CoA-mehtylpropanoylating) (EC 1.2.1.25), encoded by NC_019748_1_957376_958320. KEGG R01210; MetaNetX MNXR102173.
- NAD + CoA + 4MOP => CO2 + NADH + Isovaleryl-CoA in the cytosol. 4-methyl-2-oxopentanoate:NAD+ oxidoreductase (CoA-mehtylpropanoylating) (EC 1.2.1.25), encoded by NC_019748_1_957376_958320. KEGG R01651; MetaNetX MNXR102172.
- H+ + NADH + (2E)-Dodecenoyl-[acp] => NAD + Dodecanoyl-ACP in the cytosol. Dodecanoyl-[acyl-carrier protein]:malonyl-CoA C-acyltransferase(decarboxylating, oxoacyl- and enoyl-reducing) (EC 2.3.1.86), encoded by NC_019748_1_245773_247245 or NC_019748_1_2806645_2807409. KEGG R04724; MetaNetX MNXR109080.
- H+ + Dodecanoyl-ACP + Malonyl-acyl-carrierprotein- => CO2 + 3-oxotetradecanoyl-acp + ACP in the cytosol. dodecanoyl-[acyl-carrier-protein]:malonyl-[acyl-carrier-protein] C-acyltransferase (decarboxylating) (EC 2.3.1.179, 2.3.1.41), encoded by NC_019748_1_1023802_1025031 or NC_019748_1_1466437_1467402 or NC_019748_1_245773_247245. KEGG R04726; MetaNetX MNXR109082.
- NADP + HMA <=> H+ + NADPH + 3-oxotetradecanoyl-acp in the cytosol. (3R)-3-Hydroxytetradecanoyl-[acyl-carrier-protein]:NADP+ oxidoreductase (EC 2.3.1.86), encoded by NC_019748_1_245773_247245 or NC_019748_1_2458423_2459154. KEGG R04566; MetaNetX MNXR94944.
- H2O + Dodecanoyl-ACP => H+ + ACP + ddca in the cytosol. Dodecanoyl-[acyl-carrier-protein] hydrolase (EC 3.1.2.21), encoded by NC_019748_1_3321211_3323508 or NC_019748_1_4736581_4734368 or NC_019765_1_283490_285493 or NC_019765_1_302594_305059. KEGG R04014; MetaNetX MNXR108591.
- (R)-3-Hydroxybutanoyl-[acyl-carrier protein] => H2O + But-2-enoyl-[acyl-carrier protein] in the cytosol. (3R)-3-Hydroxybutanoyl-[acyl-carrier-protein] hydro-lyase (EC 4.2.1.59, 4.2.1.58, 4.2.1.60, 4.2.1.61), no gene assigned. KEGG R04428; MetaNetX MNXR94886.
- H+ + NADH + But-2-enoyl-[acyl-carrier protein] => NAD + Butyryl-ACP in the cytosol. Butyryl-[acyl-carrier protein]:malonyl-CoA C-acyltransferase(decarboxylating, oxoacyl- and enoyl-reducing) (EC 2.3.1.86), encoded by NC_019748_1_245773_247245 or NC_019748_1_2806645_2807409. KEGG R04429; MetaNetX MNXR108883.
- H+ + Butyryl-ACP + Malonyl-acyl-carrierprotein- => CO2 + 3-Oxohexanoyl-[acp] + ACP in the cytosol. butyryl-[acyl-carrier protein]:malonyl-[acyl-carrier-protein] C-acyltransferase (decarboxylating) (EC 2.3.1.179, 2.3.1.41), encoded by NC_019748_1_1023802_1025031 or NC_019748_1_1466437_1467402 or NC_019748_1_245773_247245. KEGG R04952; MetaNetX MNXR109245.
- NADP + D-3-Hydroxyhexanoyl-[acp] <=> H+ + NADPH + 3-Oxohexanoyl-[acp] in the cytosol. (3R)-3-Hydroxyhexanoyl-[acyl-carrier-protein]:NADP+ oxidoreductase (EC 2.3.1.86), encoded by NC_019748_1_245773_247245 or NC_019748_1_2458423_2459154. KEGG R04953; MetaNetX MNXR94952.
- H+ + NADPH + But-2-enoyl-[acyl-carrier protein] => NADP + Butyryl-ACP in the cytosol. Butyryl-[acyl-carrier protein]:malonyl-CoA C-acyltransferase(decarboxylating, oxoacyl- and enoyl-reducing and thioester-hydrolysing) (EC 1.3.1.39, 1.3.1.10), encoded by NC_019748_1_2806636_2807397. KEGG R04430; MetaNetX MNXR108884.
- (R)-3-Hydroxyacyl-[acyl-carrier protein] <=> H2O + But-2-enoyl-[acyl-carrier protein] in the cytosol. 3-hydroxyacyl-[acyl-carrier-protein] dehydratase (n-C4:0) (EC 4.2.1.59, 4.2.1.58, 4.2.1.60, 4.2.1.61), no gene assigned.
- D-3-Hydroxyhexanoyl-[acp] <=> H2O + (2E)-Hexenoyl-[acp] in the cytosol. (3R)-3-Hydroxybutanoyl-[acyl-carrier-protein] hydro-lyase (EC 2.3.1.86), encoded by NC_019748_1_245773_247245. KEGG R04954; MetaNetX MNXR94887.
- H+ + NADH + (2E)-Hexenoyl-[acp] => NAD + Hexanoyl-ACP in the cytosol. Hexanoyl-[acyl-carrier protein]:malonyl-CoA C-acyltransferase(decarboxylating, oxoacyl- and enoyl-reducing) (EC 2.3.1.86), encoded by NC_019748_1_245773_247245 or NC_019748_1_2806645_2807409. KEGG R04955; MetaNetX MNXR109246.
- H+ + Hexanoyl-ACP + Malonyl-acyl-carrierprotein- => CO2 + 3-oxooctanoyl-acp + ACP in the cytosol. hexanoyl-[acyl-carrier protein]:malonyl-[acyl-carrier-protein] C-acyltransferase (decarboxylating) (EC 2.3.1.179, 2.3.1.41), encoded by NC_019748_1_1023802_1025031 or NC_019748_1_1466437_1467402 or NC_019748_1_245773_247245. KEGG R04957; MetaNetX MNXR109248.
- NADP + (R)-3-Hydroxyoctanoyl-[acyl-carrier protein] <=> H+ + NADPH + 3-oxooctanoyl-acp in the cytosol. (3R)-3-Hydroxyoctanoyl-[acyl-carrier-protein]:NADP+ oxidoreductase (EC 2.3.1.86), encoded by NC_019748_1_245773_247245 or NC_019748_1_2458423_2459154. KEGG R04536; MetaNetX MNXR94953.
- H+ + NADPH + (2E)-Hexenoyl-[acp] => NADP + Hexanoyl-ACP in the cytosol. Hexanoyl-[acyl-carrier protein]:oxoacyl- and enoyl-reducing and thioester-hydrolysing) (EC 2.3.1.86, 2.3.1.85), encoded by NC_019748_1_245773_247245 or NC_019748_1_2806636_2807397. KEGG R04956; MetaNetX MNXR109247.
- R-3-hydroxypalmitoyl-acyl-carrierprotein- <=> H2O + (2E)-Hexadecenoyl-[acp] in the cytosol. (3R)-3-Hydroxypalmitoyl-[acyl-carrier-protein] hydro-lyase (EC 2.3.1.86), encoded by NC_019748_1_245773_247245. KEGG R04544; MetaNetX MNXR94881.
- H+ + NADH + (2E)-Hexadecenoyl-[acp] => NAD + hexadecanoyl-acp in the cytosol. Hexadecanoyl-[acyl-carrier protein]:malonyl-CoA C-acyltransferase(decarboxylating, oxoacyl- and enoyl-reducing) (EC 2.3.1.86), encoded by NC_019748_1_245773_247245 or NC_019748_1_2806645_2807409. KEGG R04969; MetaNetX MNXR109258.
- H+ + NADPH + (2E)-Hexadecenoyl-[acp] => NADP + hexadecanoyl-acp in the cytosol. Hexadecanoyl-[acyl-carrier protein:malonyl-CoA C-acyltransferase(decarboxylating, oxoacyl- and enoyl-reducing and thioester-hydrolysing) (EC 2.3.1.86, 2.3.1.85), encoded by NC_019748_1_245773_247245 or NC_019748_1_2806636_2807397. KEGG R04970; MetaNetX MNXR109259.
- H+ + NADH + (2E)-Hexadecenoyl-[acp] => NAD + Palmitoyl-ACP in the cytosol. trans hexadecenoyl-[acp] reductase (EC 1.3.1.9), encoded by NC_019748_1_2806645_2807409.
- H+ + NADPH + (2E)-Hexadecenoyl-[acp] <=> NADP + Palmitoyl-ACP in the cytosol. trans hexadecenoyl-[acp] reductase (NADPH, B-specific) (EC 1.3.1.39, 1.3.1.10), encoded by NC_019748_1_2806636_2807397.
- (R)-3-Hydroxyoctanoyl-[acyl-carrier protein] => H2O + (2E)-Octenoyl-[acp] in the cytosol. (3R)-3-Hydroxybutanoyl-[acyl-carrier-protein] hydro-lyase (EC 2.3.1.86), encoded by NC_019748_1_245773_247245. KEGG R04537; MetaNetX MNXR94888.
- H+ + NADH + (2E)-Octenoyl-[acp] => NAD + Octanoyl-ACP in the cytosol. Octanoyl-[acyl-carrier protein]:malonyl-CoA C-acyltransferase(decarboxylating, oxoacyl- and enoyl-reducing) (EC 2.3.1.86), encoded by NC_019748_1_245773_247245 or NC_019748_1_2806645_2807409. KEGG R04958; MetaNetX MNXR109249.
- H+ + Octanoyl-ACP + Malonyl-acyl-carrierprotein- => CO2 + 3-oxodecanoyl-acp + ACP in the cytosol. Octanoyl-[acyl-carrier protein]:malonyl-[acyl-carrier-protein] C-acyltransferase (decarboxylating) (EC 2.3.1.179, 2.3.1.41), encoded by NC_019748_1_1023802_1025031 or NC_019748_1_1466437_1467402 or NC_019748_1_245773_247245. KEGG R04960; MetaNetX MNXR109251.
- H+ + NADPH + 3-oxodecanoyl-acp => NADP + (R)-3-Hydroxydecanoyl-[acyl-carrier protein] in the cytosol. (3R)-3-Hydroxydecanoyl-[acyl-carrier-protein]:NADP+ oxidoreductase (EC 2.3.1.86), encoded by NC_019748_1_245773_247245 or NC_019748_1_2458423_2459154. KEGG R04534; MetaNetX MNXR94941.
- (R)-3-Hydroxydecanoyl-[acyl-carrier protein] <=> H2O + (2E)-Decenoyl-[acp] in the cytosol. (3R)-3-Hydroxybutanoyl-[acyl-carrier-protein] hydro-lyase (EC 2.3.1.86), encoded by NC_019748_1_245773_247245. KEGG R04535; MetaNetX MNXR94876.
- H+ + NADH + (2E)-Decenoyl-[acp] => NAD + Decanoyl-ACP in the cytosol. Decanoyl-[acyl-carrier protein]:malonyl-CoA C-acyltransferase(decarboxylating, oxoacyl- and enoyl-reducing) (EC 2.3.1.86), encoded by NC_019748_1_245773_247245 or NC_019748_1_2806645_2807409. KEGG R04961; MetaNetX MNXR109252.
- H+ + Decanoyl-ACP + Malonyl-acyl-carrierprotein- => CO2 + 3-oxododecanoyl-acp + ACP in the cytosol. Decanoyl-[acyl-carrier protein]:malonyl-[acyl-carrier-protein] C-acyltransferase (decarboxylating) (EC 2.3.1.179, 2.3.1.41), encoded by NC_019748_1_1023802_1025031 or NC_019748_1_1466437_1467402 or NC_019748_1_245773_247245. KEGG R04963; MetaNetX MNXR109254.
- NADP + D-3-Hydroxydodecanoyl-[acp] <=> H+ + NADPH + 3-oxododecanoyl-acp in the cytosol. (3R)-3-Hydroxydodecanoyl-[acyl-carrier-protein]:NADP+ oxidoreductase (EC 2.3.1.86), encoded by NC_019748_1_245773_247245 or NC_019748_1_2458423_2459154. KEGG R04964; MetaNetX MNXR94942.
- H2O + Decanoyl-ACP => H+ + ACP + Decanoate in the cytosol. fatty-acyl-ACP hydrolase (EC 3.1.2.14), no gene assigned. KEGG R08158; MetaNetX MNXR111735.
- H+ + NADPH + (2E)-Decenoyl-[acp] => NADP + Decanoyl-ACP in the cytosol. Decanoyl-[acyl-carrier protein]:malonyl-CoA C-acyltransferase(decarboxylating, oxoacyl- and enoyl-reducing and thioester-hydrolysing) (EC 2.3.1.86, 2.3.1.85), encoded by NC_019748_1_245773_247245 or NC_019748_1_2806636_2807397. KEGG R04962; MetaNetX MNXR109253.
- H2O + Octanoyl-ACP => H+ + ACP + octanoate in the cytosol. fatty-acyl-ACP hydrolase (EC 3.1.2.14), no gene assigned. KEGG R08157; MetaNetX MNXR111734.
- H+ + NADPH + (2E)-Octenoyl-[acp] => NADP + Octanoyl-ACP in the cytosol. Octanoyl-[acyl-carrier protein]:malonyl-CoA C-acyltransferase(decarboxylating, oxoacyl- and enoyl-reducing and thioester-hydrolysing) (EC 2.3.1.86, 2.3.1.85), encoded by NC_019748_1_245773_247245 or NC_019748_1_2806636_2807397. KEGG R04959; MetaNetX MNXR109250.
- HMA <=> H2O + (2E)-Tetradecenoyl-[acp] in the cytosol. (3R)-3-Hydroxypalmitoyl-[acyl-carrier-protein] hydro-lyase (EC 2.3.1.86), encoded by NC_019748_1_245773_247245. KEGG R04568; MetaNetX MNXR94879.
- H+ + NADH + (2E)-Tetradecenoyl-[acp] => NAD + Myristoyl-ACP in the cytosol. Tetradecanoyl-[acyl-carrier protein]:malonyl-CoA C-acyltransferase(decarboxylating, oxoacyl- and enoyl-reducing) (EC 2.3.1.86), encoded by NC_019748_1_245773_247245 or NC_019748_1_2806645_2807409. KEGG R04966; MetaNetX MNXR109255.
- H+ + Myristoyl-ACP + Malonyl-acyl-carrierprotein- => CO2 + 3-oxohexadecanoyl-acp + ACP in the cytosol. Tetradecanoyl-[acyl-carrier protein]:malonyl-[acyl-carrier-protein] C-acyltransferase (decarboxylating) (EC 2.3.1.179, 2.3.1.41), encoded by NC_019748_1_1023802_1025031 or NC_019748_1_1466437_1467402 or NC_019748_1_245773_247245. KEGG R04968; MetaNetX MNXR109257.
- NADP + R-3-hydroxypalmitoyl-acyl-carrierprotein- <=> H+ + NADPH + 3-oxohexadecanoyl-acp in the cytosol. (3R)-3-Hydroxypalmitoyl-[acyl-carrier-protein]:NADP+ oxidoreductase (EC 2.3.1.86), encoded by NC_019748_1_245773_247245 or NC_019748_1_2458423_2459154. KEGG R04543; MetaNetX MNXR94946.
- H2O + Myristoyl-ACP => H+ + ACP + Myristic acid in the cytosol. fatty-acyl-ACP hydrolase (EC 3.1.2.14), no gene assigned. KEGG R08159; MetaNetX MNXR111736.
- H+ + NADPH + (2E)-Tetradecenoyl-[acp] => NADP + Myristoyl-ACP in the cytosol. Tetradecanoyl-[acyl-carrier protein]:malonyl-CoA C-acyltransferase(decarboxylating, oxoacyl- and enoyl-reducing and thioester-hydrolysing) (EC 2.3.1.86, 2.3.1.85), encoded by NC_019748_1_245773_247245 or NC_019748_1_2806636_2807397. KEGG R04967; MetaNetX MNXR109256.
- NADP + (R)-3-Hydroxybutanoyl-[acyl-carrier protein] <=> H+ + NADPH + Acetoacetyl-ACP in the cytosol. (3R)-3-Hydroxybutanoyl-[acyl-carrier protein]:NADP+ oxidoreductase (EC 2.3.1.86), encoded by NC_019748_1_245773_247245 or NC_019748_1_2458423_2459154. KEGG R04533; MetaNetX MNXR94951.
- H+ + Malonyl-acyl-carrierprotein- + Acetyl-ACP => CO2 + Acetoacetyl-ACP + ACP in the cytosol. Acyl-[acyl-carrier-protein]:malonyl-[acyl-carrier-protein] C-acyltransferase (decarboxylating) (EC 2.3.1.179, 2.3.1.41), encoded by NC_019748_1_1023802_1025031 or NC_019748_1_1466437_1467402 or NC_019748_1_245773_247245. KEGG R04355; MetaNetX MNXR100912.
- H+ + NADPH + (2E)-Dodecenoyl-[acp] => NADP + Dodecanoyl-ACP in the cytosol. Dodecanoyl-[acyl-carrier protein]: malonyl-CoA C-acyltransferase(decarboxylating, oxoacyl- and enoyl-reducing and thioester-hydrolysing) (EC 2.3.1.86, 2.3.1.85), encoded by NC_019748_1_245773_247245 or NC_019748_1_2806636_2807397. KEGG R04725; MetaNetX MNXR109081.
- H+ + NADH + trans-2,3-Dehydroacyl-[acyl-carrier protein] => NAD + Acyl-[acyl-carrier protein] in the cytosol. acyl-[acyl-carrier-protein]:NAD+ oxidoreductase (EC 1.3.1.9), encoded by NC_019748_1_2806645_2807409. KEGG R01403; MetaNetX MNXR106970.
- H+ + NADPH + trans-2,3-Dehydroacyl-[acyl-carrier protein] => NADP + Acyl-[acyl-carrier protein] in the cytosol. Acyl-[acyl-carrier protein]:NADP+ oxidoreductase (A-specific) (EC 1.3.1.39, 1.3.1.10), encoded by NC_019748_1_2806636_2807397. KEGG R01404; MetaNetX MNXR106971.
- R-3-hydroxypalmitoyl-acyl-carrierprotein- <=> H2O + 2-Hexadecenoyl-[acyl-carrier protein] in the cytosol. (3R)-3-Hydroxypalmitoyl-[acyl-carrier protein] hydro-lyase (EC 4.2.1.59, 4.2.1.58, 4.2.1.60, 4.2.1.61), no gene assigned.
- H+ + NADH + (2E)-Octadecenoyl-[acp] => NAD + Stearoyl-[acyl-carrier protein] in the cytosol. rxn07579 (EC 1.3.1.9), encoded by NC_019748_1_2806645_2807409. KEGG R07765; MetaNetX MNXR111353.
- H2O + Stearoyl-[acyl-carrier protein] => H+ + ACP + ocdca in the cytosol. RXN-9548 (EC 3.1.2.14), no gene assigned.
- H+ + NADPH + 3-oxo-cis-dodec-5-enoyl-[acyl-carrier protein] <=> NADP + (R)-3-hydroxy-cis-dodec-5-enoyl-[acyl-carrier protein] in the cytosol. 3-oxoacyl-[acyl-carrier-protein] reductase (n-C12:1) (EC 1.1.1.100), encoded by NC_019748_1_2458423_2459154.
- (R)-3-hydroxy-cis-dodec-5-enoyl-[acyl-carrier protein] => H2O + trans-3-cis-5-dodecenoyl-[acyl-carrier protein] in the cytosol. 3-hydroxyacyl-[acyl-carrier-protein] dehydratase (n-C12:1) (EC 4.2.1.59, 4.2.1.58, 4.2.1.60, 4.2.1.61), no gene assigned.
- H+ + NADH + trans-3-cis-5-dodecenoyl-[acyl-carrier protein] <=> NAD + cis-dodec-5-enoyl-[acyl-carrier protein] in the cytosol. enoyl-[acyl-carrier-protein] reductase (NADH) (n-C12:1) (EC 1.3.1.9), encoded by NC_019748_1_2806645_2807409.
- H+ + NADPH + trans-3-cis-5-dodecenoyl-[acyl-carrier protein] <=> NADP + cis-dodec-5-enoyl-[acyl-carrier protein] in the cytosol. enoyl-[acyl-carrier-protein] reductase (NADPH) (n-C12:1) (EC 1.3.1.39, 1.3.1.10), encoded by NC_019748_1_2806636_2807397.
- H+ + NADPH + 3-oxo-cis-myristol-7-eoyl-[acyl-carrier protein] <=> NADP + (R)-3-hydroxy-cis-myristol-7-eoyl-[acyl-carrier protein] in the cytosol. 3-oxoacyl-[acyl-carrier-protein] reductase (n-C14:1) (EC 1.1.1.100), encoded by NC_019748_1_2458423_2459154.
- (R)-3-hydroxy-cis-myristol-7-eoyl-[acyl-carrier protein] => H2O + trans-3-cis-7-myristoleoyl-[acyl-carrier protein] in the cytosol. 3-hydroxyacyl-[acyl-carrier-protein] dehydratase (n-C14:1) (EC 4.2.1.59, 4.2.1.58, 4.2.1.60, 4.2.1.61), no gene assigned.
- H+ + NADH + trans-3-cis-7-myristoleoyl-[acyl-carrier protein] <=> NAD + Tetradecenoyl-ACP in the cytosol. enoyl-[acyl-carrier-protein] reductase (NADH) (n-C14:1) (EC 1.3.1.9), encoded by NC_019748_1_2806645_2807409.
- H+ + NADPH + trans-3-cis-7-myristoleoyl-[acyl-carrier protein] <=> NADP + Tetradecenoyl-ACP in the cytosol. enoyl-[acyl-carrier-protein] reductase (NADPH) (n-C14:1) (EC 1.3.1.39, 1.3.1.10), encoded by NC_019748_1_2806636_2807397.
- H+ + NADPH + 3-oxo-cis-palm-9-eoyl-[acyl-carrier protein] <=> NADP + (R)-3-hydroxy-cis-palm-9-eoyl-[acyl-carrier protein] in the cytosol. 3-oxoacyl-[acyl-carrier-protein] reductase (n-C16:1) (EC 1.1.1.100), encoded by NC_019748_1_2458423_2459154.
- (R)-3-hydroxy-cis-palm-9-eoyl-[acyl-carrier protein] => H2O + trans-3-cis-9-palmitoleoyl-[acyl-carrier protein] in the cytosol. 3-hydroxyacyl-[acyl-carrier-protein] dehydratase (n-C16:1) (EC 4.2.1.59, 4.2.1.58, 4.2.1.60, 4.2.1.61), no gene assigned.
- H+ + NADH + trans-3-cis-9-palmitoleoyl-[acyl-carrier protein] <=> NAD + Hexadecenoyl-ACP in the cytosol. enoyl-[acyl-carrier-protein] reductase (NADH) (n-C16:1) (EC 1.3.1.9), encoded by NC_019748_1_2806645_2807409.
- H+ + NADPH + trans-3-cis-9-palmitoleoyl-[acyl-carrier protein] <=> NADP + Hexadecenoyl-ACP in the cytosol. enoyl-[acyl-carrier-protein] reductase (NADPH) (n-C16:1) (EC 1.3.1.39, 1.3.1.10), encoded by NC_019748_1_2806636_2807397.
- H+ + NADPH + 3-Oxooctadecanoyl-[acyl-carrier protein] <=> NADP + R-3-Hydroxyoctadecanoyl-acyl-carrierprotein- in the cytosol. 3-oxoacyl-[acyl-carrier-protein] reductase (n-C18:0) (EC 1.1.1.100), encoded by NC_019748_1_2458423_2459154.
- R-3-Hydroxyoctadecanoyl-acyl-carrierprotein- => H2O + trans-octadec-2-enoyl-[acyl-carrier protein] in the cytosol. 3-hydroxyacyl-[acyl-carrier-protein] dehydratase (n-C18:0) (EC 4.2.1.59, 4.2.1.58, 4.2.1.60, 4.2.1.61), no gene assigned. KEGG R07764; MetaNetX MNXR94883.
- H+ + NADPH + 3-oxo-cis-vacc-11-enoyl-[acyl-carrier protein] <=> NADP + (R)-3-hydroxy-cis-vacc-11-enoyl-[acyl-carrier protein] in the cytosol. 3-oxoacyl-[acyl-carrier-protein] reductase (n-C18:1) (EC 1.1.1.100), encoded by NC_019748_1_2458423_2459154.
- (R)-3-hydroxy-cis-vacc-11-enoyl-[acyl-carrier protein] => H2O + trans-3-cis-11-vacceoyl-[acyl-carrier protein] in the cytosol. 3-hydroxyacyl-[acyl-carrier-protein] dehydratase (n-C18:1) (EC 4.2.1.59, 4.2.1.58, 4.2.1.60, 4.2.1.61), no gene assigned.
- H+ + NADH + trans-3-cis-11-vacceoyl-[acyl-carrier protein] <=> NAD + Octadecenoyl-ACP in the cytosol. enoyl-[acyl-carrier-protein] reductase (NADH) (n-C18:1) (EC 1.3.1.9), encoded by NC_019748_1_2806645_2807409.
- H+ + NADPH + trans-3-cis-11-vacceoyl-[acyl-carrier protein] <=> NADP + Octadecenoyl-ACP in the cytosol. enoyl-[acyl-carrier-protein] reductase (NADPH) (n-C18:1) (EC 1.3.1.39, 1.3.1.10), encoded by NC_019748_1_2806636_2807397.
- H2O + Octadecanoyl-ACP => H+ + ACP + ocdca in the cytosol. fatty-acyl-ACP hydrolase (EC 3.1.2.14), no gene assigned.

Genes: NC_019748_1_2667299_2668189, NC_019748_1_957376_958320, NC_019748_1_245773_247245, NC_019748_1_2806645_2807409, NC_019748_1_2458423_2459154, NC_019748_1_1023802_1025031, NC_019748_1_1466437_1467402, NC_019748_1_2806636_2807397, NC_019748_1_3321211_3323508, NC_019748_1_4736581_4734368, NC_019765_1_283490_285493, NC_019765_1_302594_305059